Sinorhizobium meliloti 1021 (ModelSEED/ProjectNotebooks): Glycine, serine and threonine metabolism
Organism: Sinorhizobium meliloti 1021
28 reactions and 50 genes.
The model file names no subsystems; reactions are grouped by the subsystem or pathway that their identifiers have in BiGG, VMH, KEGG or MetaCyc, so a group may be only a fragment of its pathway.

1. p-cumic alcohol:NAD+ oxidoreductase, EC 1.2.1.8
   H2O + NAD + Betaine aldehyde <-> BET + 2 H+ + NADH  (cytosol)
   Genes: peg_2242 or peg_952

2. p-Cumic alcohol:NADP+ oxidoreductase, EC 1.2.1.8
   NADP + H2O + Betaine aldehyde <-> NADPH + BET + 2 H+  (cytosol)
   Genes: peg_2242 or peg_952

3. D-Glycerate:NADP+ 2-oxidoreductase, EC 1.1.1.26, 1.1.1.29, 1.1.1.81
   Glycerate + NAD <-> Hydroxypyruvate + H+ + NADH  (cytosol)
   Genes: peg_5149 or peg_1164 or peg_1554 or peg_3771 or peg_3528 or peg_1468

4. D-Glycerate:NADP+ 2-oxidoreductase, EC 1.1.1.79, 1.1.1.81
   NADP + Glycerate <-> Hydroxypyruvate + NADPH + H+  (cytosol)
   Genes: peg_5149 or peg_1164 or peg_1554 or peg_3771 or peg_3528 or peg_1468

5. L-Serine:pyruvate aminotransferase, EC 2.6.1.51
   Pyruvate + L-Serine <-> Hydroxypyruvate + L-Alanine  (cytosol)
   Genes: peg_814

6. Sarcosine:oxygen oxidoreductase (demethylating), EC 1.5.3.1
   H2O + O2 + Sarcosine -> H2O2 + Formaldehyde + Glycine  (cytosol)
   Genes: peg_4147 or peg_4149 or peg_3815 or peg_1379

7. L-Threonine acetaldehyde-lyase, EC 4.1.2.5
   L-Threonine <-> Glycine + Acetaldehyde  (cytosol)
   Genes: peg_4106

8. Succinyl-CoA:glycine C-succinyl-transferase(decarboxylating), EC 2.3.1.37
   Succinyl-CoA + H+ + Glycine -> 5-Aminolevulinate + CO2 + CoA  (cytosol)
   Genes: peg_4283

9. glycine:lipoylprotein oxidoreductase (decarboxylating and, EC 1.4.4.2
   Lipoylprotein + H+ + Glycine -> S-Aminomethyldihydrolipoylprotein + CO2  (cytosol)
   Genes: peg_2841

10. S-aminomethyldihydrolipoylprotein:(6S)-tetrahydrofolate, EC 2.1.2.10
   S-Aminomethyldihydrolipoylprotein + Tetrahydrofolate -> NH3 + Dihydrolipolprotein + 5-10-Methylenetetrahydrofolate  (cytosol)
   Genes: peg_2843 and peg_2842

11. 5,10-Methylenetetrahydrofolate:glycine hydroxymethyltransferase, EC 2.1.2.1
   H2O + Glycine + 5-10-Methylenetetrahydrofolate <-> Tetrahydrofolate + L-Serine  (cytosol)
   Genes: peg_1163 or peg_2502

12. L-serine ammonia-lyase, EC 4.2.1.13, 4.3.1.17, 4.3.1.19
   L-Serine -> Pyruvate + NH3  (cytosol)
   Genes: peg_2702

13. L-Serine hydro-lyase (adding indoleglycerol-phosphate), EC 4.2.1.20
   Indoleglycerol phosphate + L-Serine <-> L-Tryptophan + H2O + Glyceraldehyde3-phosphate  (cytosol)
   Genes: peg_1323 and peg_1322

14. dihydrolipoylprotein:NAD+ oxidoreductase, EC 1.8.1.4
   Dihydrolipolprotein + NAD <-> Lipoylprotein + H+ + NADH  (cytosol)
   Genes: peg_2841 or peg_2842

15. Succinyl-CoA:glycine C-succinyl-transferase(decarboxylating), EC 2.3.1.29
   Acetyl-CoA + Glycine <-> L-2-Amino-acetoacetate + CoA  (cytosol)
   Genes: peg_3610

16. L-Threonine:NAD+ oxidoreductase, EC 1.1.1.103
   L-Threonine + NAD <-> L-2-Amino-acetoacetate + H+ + NADH  (cytosol)
   Genes: peg_3609

17. Aminoacetic acid:oxygen oxidoreductase (deaminating), EC 1.4.3.19, 1.4.3.2, 1.4.3.3
   H2O + O2 + Glycine -> NH3 + H2O2 + Glyoxalate  (cytosol)
   Genes: peg_6163

18. L-O-Phosphoserine phosphohydrolase, EC 3.1.3.3
   H2O + phosphoserine -> L-Serine + H+ + Phosphate  (cytosol)
   Genes: peg_3413

19. ATP:L-homoserine O-phosphotransferase, EC 2.7.1.39
   ATP + L-Homoserine <-> ADP + O-Phospho-L-homoserine  (cytosol)
   Genes: peg_2207 and peg_972

20. O-Phospho-L-homoserine phospho-lyase (adding water), EC 4.2.3.1, 4.2.99.2
   H2O + O-Phospho-L-homoserine -> L-Threonine + H+ + Phosphate  (cytosol)
   Genes: peg_255 or peg_2215

21. L-threonine ammonia-lyase, EC 4.3.1.19
   L-Threonine -> 2-Oxobutyrate + NH3  (cytosol)
   Genes: peg_1030 or peg_2922 or peg_5053

22. L-Homoserine:NAD+ oxidoreductase, EC 1.1.1.3
   L-Homoserine + NAD <-> L-Aspartate4-semialdehyde + H+ + NADH  (cytosol)
   Genes: peg_3016

23. L-Homoserine:NADP+ oxidoreductase, EC 1.1.1.3
   NADP + L-Homoserine <-> L-Aspartate4-semialdehyde + NADPH + H+  (cytosol)
   Genes: peg_3016

24. 3-Phosphoserine:2-oxoglutarate aminotransferase, EC 2.6.1.52
   2-Oxoglutarate + phosphoserine <-> L-Glutamate + 3-Phosphonooxypyruvate  (cytosol)
   Genes: peg_4025

25. 3-Phospho-D-glycerate:NAD+ 2-oxidoreductase, EC 1.1.1.95
   3-Phosphoglycerate + NAD <-> 3-Phosphonooxypyruvate + H+ + NADH  (cytosol)
   Genes: peg_3851 or peg_1013 or peg_4024 or peg_43 or peg_1446 or peg_736 or peg_268 or peg_4160 or peg_4748

26. ATP:L-aspartate 4-phosphotransferase, EC 2.7.2.4
   L-Aspartate + ATP + H+ <-> 4-Phospho-L-aspartate + ADP  (cytosol)
   Genes: peg_3907

27. L-Aspartate-4-semialdehyde:NADP+ oxidoreductase (phosphorylating), EC 1.2.1.11
   4-Phospho-L-aspartate + NADPH -> NADP + L-Aspartate4-semialdehyde + Phosphate  (cytosol)
   Genes: peg_4610

28. ATP:(R)-glycerate 3-phosphotransferase, EC 2.7.1.31
   Glycerate + ATP <-> 3-Phosphoglycerate + ADP  (cytosol)
   Genes: peg_4588 or peg_6020 or peg_768

Genes: peg_4106, peg_2242, peg_952, peg_5149, peg_1164, peg_1554, peg_3771, peg_3528, peg_1468, peg_2702, peg_4283, peg_255, peg_2215, peg_3609, peg_4147, peg_4149, peg_3815, peg_1379, peg_3413, peg_814, peg_2207, peg_972, peg_3016, peg_2843, peg_2842, peg_2841, peg_4025, peg_1030, peg_2922, peg_5053, peg_4610, peg_3907, peg_1163, peg_2502, peg_1323, peg_1322, peg_3610, peg_6163, peg_4588, peg_6020, peg_768, peg_3851, peg_1013, peg_4024, peg_43, peg_1446, peg_736, peg_268, peg_4160, peg_4748